Pathway: Viral life cycle - HIV-1 - Flavobacteriaceae bacterium UJ101
KEGG pathway fbu03250
Organism: Flavobacteriaceae bacterium UJ101 (Prokaryotes > Bacteria > Bacteroidota > unclassified Flavobacteriaceae)
Genes are placed on KEGG's reference pathway by orthology. The organism may not use every step.
Class: Genetic Information Processing > Information processing in viruses

## Genes
* UJ101_02721: peptidylprolyl isomerase [K03767; EC 5.2.1.8]
* PPIB|ppiB (UJ101_02722): peptidylprolyl isomerase [K03767; EC 5.2.1.8]
